(5Z)-dodecenoate biosynthesis II in an organism or community that the file does not name
Subsystem of MAGs_co_1157 (ParkinsonLab/ChickenGIT_modeling), a genome-scale metabolic model of an organism or community that the file does not name. It holds 26 reactions and 1 gene.

1. Butyryl-[acyl-carrier protein]:malonyl-CoA C-acyltransferase(decarboxylating, oxoacyl- and enoyl-reducing), EC 2.3.1.85, 2.3.1.86
   H+ + NADH + But-2-enoyl-[acyl-carrier protein] => NAD + Butyryl-ACP  (cytosol)
   Genes: MAGs_co_1157_fna28_11618_10026

2. butyryl-[acyl-carrier protein]:malonyl-[acyl-carrier-protein] C-acyltransferase (decarboxylating), EC 2.3.1.85, 2.3.1.86
   H+ + Butyryl-ACP + Malonyl-acyl-carrierprotein- => CO2 + 3-Oxohexanoyl-[acp] + ACP  (cytosol)
   Genes: MAGs_co_1157_fna28_11618_10026

3. (3R)-3-Hydroxyhexanoyl-[acyl-carrier-protein]:NADP+ oxidoreductase, EC 2.3.1.85, 2.3.1.86
   NADP + D-3-Hydroxyhexanoyl-[acp] <=> H+ + NADPH + 3-Oxohexanoyl-[acp]  (cytosol)
   Genes: MAGs_co_1157_fna28_11618_10026

4. Dodecanoyl-[acyl-carrier protein]:malonyl-CoA C-acyltransferase(decarboxylating, oxoacyl- and enoyl-reducing), EC 2.3.1.85, 2.3.1.86
   H+ + NADH + (2E)-Dodecenoyl-[acp] => NAD + Dodecanoyl-ACP  (cytosol)
   Genes: MAGs_co_1157_fna28_11618_10026

5. dodecanoyl-[acyl-carrier-protein]:malonyl-[acyl-carrier-protein] C-acyltransferase (decarboxylating), EC 2.3.1.85, 2.3.1.86
   H+ + Dodecanoyl-ACP + Malonyl-acyl-carrierprotein- => CO2 + 3-oxotetradecanoyl-acp + ACP  (cytosol)
   Genes: MAGs_co_1157_fna28_11618_10026

6. (3R)-3-Hydroxytetradecanoyl-[acyl-carrier-protein]:NADP+ oxidoreductase, EC 2.3.1.85, 2.3.1.86
   NADP + HMA <=> H+ + NADPH + 3-oxotetradecanoyl-acp  (cytosol)
   Genes: MAGs_co_1157_fna28_11618_10026

7. (3R)-3-Hydroxybutanoyl-[acyl-carrier-protein] hydro-lyase, EC 2.3.1.85, 2.3.1.86
   D-3-Hydroxyhexanoyl-[acp] <=> H2O + (2E)-Hexenoyl-[acp]  (cytosol)
   Genes: MAGs_co_1157_fna28_11618_10026

8. Hexanoyl-[acyl-carrier protein]:malonyl-CoA C-acyltransferase(decarboxylating, oxoacyl- and enoyl-reducing), EC 2.3.1.85, 2.3.1.86
   H+ + NADH + (2E)-Hexenoyl-[acp] => NAD + Hexanoyl-ACP  (cytosol)
   Genes: MAGs_co_1157_fna28_11618_10026

9. hexanoyl-[acyl-carrier protein]:malonyl-[acyl-carrier-protein] C-acyltransferase (decarboxylating), EC 2.3.1.85, 2.3.1.86
   H+ + Hexanoyl-ACP + Malonyl-acyl-carrierprotein- => CO2 + 3-oxooctanoyl-acp + ACP  (cytosol)
   Genes: MAGs_co_1157_fna28_11618_10026

10. (3R)-3-Hydroxyoctanoyl-[acyl-carrier-protein]:NADP+ oxidoreductase, EC 2.3.1.85, 2.3.1.86
   NADP + (R)-3-Hydroxyoctanoyl-[acyl-carrier protein] <=> H+ + NADPH + 3-oxooctanoyl-acp  (cytosol)
   Genes: MAGs_co_1157_fna28_11618_10026

11. (3R)-3-Hydroxypalmitoyl-[acyl-carrier-protein] hydro-lyase, EC 2.3.1.85, 2.3.1.86
   R-3-hydroxypalmitoyl-acyl-carrierprotein- <=> H2O + (2E)-Hexadecenoyl-[acp]  (cytosol)
   Genes: MAGs_co_1157_fna28_11618_10026

12. Hexadecanoyl-[acyl-carrier protein]:malonyl-CoA C-acyltransferase(decarboxylating, oxoacyl- and enoyl-reducing), EC 2.3.1.85, 2.3.1.86
   H+ + NADH + (2E)-Hexadecenoyl-[acp] => NAD + hexadecanoyl-acp  (cytosol)
   Genes: MAGs_co_1157_fna28_11618_10026

13. (3R)-3-Hydroxybutanoyl-[acyl-carrier-protein] hydro-lyase, EC 2.3.1.85, 2.3.1.86
   (R)-3-Hydroxyoctanoyl-[acyl-carrier protein] => H2O + (2E)-Octenoyl-[acp]  (cytosol)
   Genes: MAGs_co_1157_fna28_11618_10026

14. Octanoyl-[acyl-carrier protein]:malonyl-CoA C-acyltransferase(decarboxylating, oxoacyl- and enoyl-reducing), EC 2.3.1.85, 2.3.1.86
   H+ + NADH + (2E)-Octenoyl-[acp] => NAD + Octanoyl-ACP  (cytosol)
   Genes: MAGs_co_1157_fna28_11618_10026

15. Octanoyl-[acyl-carrier protein]:malonyl-[acyl-carrier-protein] C-acyltransferase (decarboxylating), EC 2.3.1.85, 2.3.1.86
   H+ + Octanoyl-ACP + Malonyl-acyl-carrierprotein- => CO2 + 3-oxodecanoyl-acp + ACP  (cytosol)
   Genes: MAGs_co_1157_fna28_11618_10026

16. (3R)-3-Hydroxydecanoyl-[acyl-carrier-protein]:NADP+ oxidoreductase, EC 2.3.1.85, 2.3.1.86
   H+ + NADPH + 3-oxodecanoyl-acp => NADP + (R)-3-Hydroxydecanoyl-[acyl-carrier protein]  (cytosol)
   Genes: MAGs_co_1157_fna28_11618_10026

17. (3R)-3-Hydroxybutanoyl-[acyl-carrier-protein] hydro-lyase, EC 2.3.1.85, 2.3.1.86
   (R)-3-Hydroxydecanoyl-[acyl-carrier protein] <=> H2O + (2E)-Decenoyl-[acp]  (cytosol)
   Genes: MAGs_co_1157_fna28_11618_10026

18. Decanoyl-[acyl-carrier protein]:malonyl-CoA C-acyltransferase(decarboxylating, oxoacyl- and enoyl-reducing), EC 2.3.1.85, 2.3.1.86
   H+ + NADH + (2E)-Decenoyl-[acp] => NAD + Decanoyl-ACP  (cytosol)
   Genes: MAGs_co_1157_fna28_11618_10026

19. Decanoyl-[acyl-carrier protein]:malonyl-[acyl-carrier-protein] C-acyltransferase (decarboxylating), EC 2.3.1.85, 2.3.1.86
   H+ + Decanoyl-ACP + Malonyl-acyl-carrierprotein- => CO2 + 3-oxododecanoyl-acp + ACP  (cytosol)
   Genes: MAGs_co_1157_fna28_11618_10026

20. (3R)-3-Hydroxydodecanoyl-[acyl-carrier-protein]:NADP+ oxidoreductase, EC 2.3.1.85, 2.3.1.86
   NADP + D-3-Hydroxydodecanoyl-[acp] <=> H+ + NADPH + 3-oxododecanoyl-acp  (cytosol)
   Genes: MAGs_co_1157_fna28_11618_10026

21. (3R)-3-Hydroxypalmitoyl-[acyl-carrier-protein] hydro-lyase, EC 2.3.1.85, 2.3.1.86
   HMA <=> H2O + (2E)-Tetradecenoyl-[acp]  (cytosol)
   Genes: MAGs_co_1157_fna28_11618_10026

22. Tetradecanoyl-[acyl-carrier protein]:malonyl-CoA C-acyltransferase(decarboxylating, oxoacyl- and enoyl-reducing), EC 2.3.1.85, 2.3.1.86
   H+ + NADH + (2E)-Tetradecenoyl-[acp] => NAD + Myristoyl-ACP  (cytosol)
   Genes: MAGs_co_1157_fna28_11618_10026

23. Tetradecanoyl-[acyl-carrier protein]:malonyl-[acyl-carrier-protein] C-acyltransferase (decarboxylating), EC 2.3.1.85, 2.3.1.86
   H+ + Myristoyl-ACP + Malonyl-acyl-carrierprotein- => CO2 + 3-oxohexadecanoyl-acp + ACP  (cytosol)
   Genes: MAGs_co_1157_fna28_11618_10026

24. (3R)-3-Hydroxypalmitoyl-[acyl-carrier-protein]:NADP+ oxidoreductase, EC 2.3.1.85, 2.3.1.86
   NADP + R-3-hydroxypalmitoyl-acyl-carrierprotein- <=> H+ + NADPH + 3-oxohexadecanoyl-acp  (cytosol)
   Genes: MAGs_co_1157_fna28_11618_10026

25. (3R)-3-Hydroxybutanoyl-[acyl-carrier protein]:NADP+ oxidoreductase, EC 2.3.1.85, 2.3.1.86
   NADP + (R)-3-Hydroxybutanoyl-[acyl-carrier protein] <=> H+ + NADPH + Acetoacetyl-ACP  (cytosol)
   Genes: MAGs_co_1157_fna28_11618_10026

26. Acyl-[acyl-carrier-protein]:malonyl-[acyl-carrier-protein] C-acyltransferase (decarboxylating), EC 2.3.1.85, 2.3.1.86
   H+ + Malonyl-acyl-carrierprotein- + Acetyl-ACP => CO2 + Acetoacetyl-ACP + ACP  (cytosol)
   Genes: MAGs_co_1157_fna28_11618_10026